A KEGG organism pathway
Organism: Bacillus thuringiensis serovar chinensis CT-43 (Prokaryotes > Bacteria > Bacilli > Bacillus)
Genes are placed on KEGG's reference pathway by orthology. The organism may not use every step.

[Reactions]
  Catechol => 2-Hydroxymuconate semialdehyde. Catechol + Oxygen <=> 2-Hydroxymuconate semialdehyde (R00816, EC 1.13.11.2). Catalysed by catechol 2,3-dioxygenase: CT43_CH3473, CT43_CH4376.
  2-Hydroxymuconate <=> gamma-Oxalocrotonate (R03966, EC 5.3.2.6). Catalysed by 4-oxalocrotonate tautomerase: CT43_CH3322, CT43_CH5418.
  Acetaldehyde => Acetyl-CoA. Acetaldehyde + CoA + NAD+ <=> Acetyl-CoA + NADH + H+ (R00228, EC 1.2.1.10). Catalysed by acetaldehyde dehydrogenase / alcohol dehydrogenase: CT43_CH4388.
  4-Methylcatechol => 2-Hydroxy-5-methyl-cis,cis-muconic semialdehyde. 4-Methylcatechol + Oxygen <=> 2-Hydroxy-5-methyl-cis,cis-muconic semialdehyde (R05295, EC 1.13.11.2). Catalysed by catechol 2,3-dioxygenase: CT43_CH3473, CT43_CH4376.
  2-Hydroxy-5-methyl-cis,cis-muconate <=> 2-Oxo-5-methyl-cis-muconate (R05389, EC 5.3.2.6). Catalysed by 4-oxalocrotonate tautomerase: CT43_CH3322, CT43_CH5418.
  2-Carboxy-2,5-dihydro-5-oxofuran-2-acetate => 2-Oxo-2,3-dihydrofuran-5-acetate. 2-Carboxy-2,5-dihydro-5-oxofuran-2-acetate <=> 2-Oxo-2,3-dihydrofuran-5-acetate + CO2 (R03470, EC 4.1.1.44). Catalysed by 4-carboxymuconolactone decarboxylase: CT43_CH1887.
  2,3-Dihydroxytoluene => 2-Hydroxy-6-keto-2,4-heptadienoate. 2,3-Dihydroxytoluene + Oxygen <=> 2-Hydroxy-6-keto-2,4-heptadienoate (R04089, EC 1.13.11.2). Catalysed by catechol 2,3-dioxygenase: CT43_CH3473, CT43_CH4376.
  4-Hydroxyphenylacetate => 3,4-Dihydroxyphenylacetate. 4-Hydroxyphenylacetate + Oxygen + NADH + H+ <=> 3,4-Dihydroxyphenylacetate + NAD+ + H2O (R02698, EC 1.14.14.9). Catalysed by 4-hydroxyphenylacetate 3-monooxygenase: CT43_CH2513.
  3-Vinylcatechol => 2-Hydroxy-6-oxoocta-2,4,7-trienoate. 3-Vinylcatechol + Oxygen <=> 2-Hydroxy-6-oxoocta-2,4,7-trienoate (R05404, EC 1.13.11.2). Catalysed by catechol 2,3-dioxygenase: CT43_CH3473, CT43_CH4376.
  1-Hydroxymethylnaphthalene => 1-Naphthaldehyde. 1-Hydroxymethylnaphthalene + NAD+ <=> 1-Naphthaldehyde + NADH + H+ (R06917, EC 1.1.1.1). Catalysed by acetaldehyde dehydrogenase / alcohol dehydrogenase: CT43_CH4388; alcohol dehydrogenase, propanol-preferring: CT43_CH2184.
  (2-Naphthyl)methanol => 2-Naphthaldehyde. (2-Naphthyl)methanol + NAD+ <=> 2-Naphthaldehyde + NADH + H+ (R06927, EC 1.1.1.1). Catalysed by acetaldehyde dehydrogenase / alcohol dehydrogenase: CT43_CH4388; alcohol dehydrogenase, propanol-preferring: CT43_CH2184.

This pathway is Degradation of aromatic compounds - Bacillus thuringiensis serovar chinensis CT-43.
KEGG pathway btc01220
Class: Pathway map
